AGORA2 Escherichia coli NE037: CoA synthesis
Organism: Escherichia coli NE037
13 reactions and 12 genes.

reaction | equation | compartment | EC | gene rule | PMID
r0578: ATP:Pantothenate 4-Phosphotransferase | ATP + pantetheine ⇌ ADP + H+ + Pantetheine 4-phosphate | cytosol | 2.7.1.33 | 1005484.3.5204_7.peg | -
PTPAT: Phosphopantetheine Adenylyltransferase (Ec 2.7.7.3) | ATP + H+ + Pantetheine 4-phosphate → Dephospho-CoA + Diphosphate | cytosol | - | 1005484.3.4796_15.peg | -
DPCOAK: Dephospho Coenzyme A Kinase | ATP + Dephospho-CoA → ADP + CoA + H+ | cytosol | 2.7.1.24 | 1005484.3.358_12.peg | -
2DHPL: 2 dehydropantoate formaldehyde lyase 3 methyl 2 oxobutanoate forming | 2-Dehydropantoate ⇌ 3-methyl-2-oxobutanoate + formaldehyde | cytosol | - | BE98_RS28070 | -
MOHMT: 3-methyl-2-oxobutanoate hydroxymethyltransferase | 3-methyl-2-oxobutanoate + H2O + 5,10-Methylenetetrahydrofolate → 2-Dehydropantoate + 5,6,7,8-Tetrahydrofolate | cytosol | 2.1.2.11 | 1005484.3.392.peg | -
DPR: 2-dehydropantoate 2-reductase | 2-Dehydropantoate + H+ + NADPH → NADP+ + (R)-Pantoate | cytosol | 1.1.1.169 | 1005484.3.785.peg | -
PANTS: pantothenate synthase | beta-alanine + ATP + (R)-Pantoate → AMP + H+ + (R)-Pantothenate + Diphosphate | cytosol | 6.3.2.1 | 1005484.3.391.peg | -
PNTK: Pantothenate Kinase | ATP + (R)-Pantothenate → D-4-Phosphopantothenate + ADP + H+ | cytosol | 2.7.1.33 | 1005484.3.5204_7.peg | -
PPNCL3: Phosphopantothenate-Cysteine Ligase | D-4-Phosphopantothenate + ATP + L-cysteine → N-((R)-4-Phosphopantothenoyl)-L-cysteine + AMP + H+ + Diphosphate | cytosol | 6.3.2.-, 6.3.2.5 | BE98_RS25805 | -
PPCDC: Phosphopantothenoylcysteine Decarboxylase | N-((R)-4-Phosphopantothenoyl)-L-cysteine + H+ → CO2 + Pantetheine 4-phosphate | cytosol | 4.1.1.36 | 1005484.3.4801.peg | -
r0671: (R)-4-Phosphopantothenate:L-Cysteine Ligase Ec:6.3.2.5 | D-4-Phosphopantothenate + CTP + L-cysteine → N-((R)-4-Phosphopantothenoyl)-L-cysteine + CMP + H+ + Diphosphate | cytosol | 6.3.2.5 | 1005484.3.4801.peg | -
ACPS1: acyl-carrier protein synthase | apoprotein + CoA → acyl carrier protein + H+ + adenosine 3,5-bismonophosphate(4-) | cytosol | 2.7.8.7 | BE98_RS20125 or BE98_RS08340 | -
ACPpds: [acyl-carrier-protein] phosphodiesterase | acyl carrier protein + H2O → apoprotein + H+ + Pantetheine 4-phosphate | cytosol | 3.1.4.14 | BE98_RS04055 | -